One subsystem of Path2Models BMID000000141453, a genome-scale metabolic model of Mycobacterium leprae (strain Br4923): 6 reactions and 2 genes.
The model assigns no subsystems; reactions are grouped by the KEGG pathway of their KEGG reaction, so a group may be only a fragment of its pathway. Arrows are two-way because the pipeline did not curate directions.

1. 4-carboxymethylenebut-2-en-4-olide lactonohydrolase, EC 3.1.1.45
   H2O + trans-dienelactone <=> H(+) + maleylacetate  (intracellular)
   Genes: MLBr_01444 or MetaCyc_GJP6_1473_MONOMER

2. 4-Carboxymethylenebut-2-en-4-olide lactonohydrolase, EC 3.1.1.45
   H2O + 4-carboxylatomethylenebut-2-en-4-olide <=> H(+) + maleylacetate  (intracellular)
   Genes: MLBr_01444 or MetaCyc_GJP6_1473_MONOMER

3. 4-carboxymethylenebut-2-en-4-olide lactonohydrolase, EC 3.1.1.45
   H2O + 2,5-dichloro-trans-dienelactone <=> H(+) + 2,5-dichloro-4-oxohex-2-enedioate(2-)  (intracellular)
   Genes: MLBr_01444

4. R05511, EC 3.1.1.45
   H2O + cis-2-chloro-4-carboxylatomethylenebut-2-en-1,4-olide <=> H(+) + 2-chloromaleylacetate  (intracellular)
   Genes: MLBr_01444

5. Protoanemonin lactonohydrolase, EC 3.1.1.45
   H2O + protoanemonin <=> H(+) + cis-Acetylacrylate  (intracellular)
   Genes: MLBr_01444

6. 2,3,5-trichlorodienelactone lactonohydrolase, EC 3.1.1.45
   H2O + 2,3,5-Trichlorodienelactone <=> H(+) + 2,3,5-trichloromaleylacetic acid  (intracellular)
   Genes: MLBr_01444

Subsystem: Chlorocyclohexane and chlorobenzene degradation